Clostridium sp. L2-50 (cgj-tang/MAMBO_MCMC_run), a genome-scale metabolic model of Clostridium sp.: subsystems with one or two reactions
The model file names no subsystems; reactions are grouped by the subsystem or pathway that their identifiers have in BiGG, VMH, KEGG or MetaCyc, so a group may be only a fragment of its pathway.

- proton + pyruvate + Thiamine diphosphate -> carbon dioxide + Hydroxy ethyl Thiamin diphosphate in the cytosol. pyruvatethiamin diphosphate acetaldehydetransferase (EC 2.2.1.6), encoded by (411489.7.peg.2455 [g23] and 411489.7.peg.823 [g24]) or (411489.7.peg.834 [g25] and 411489.7.peg.835 [g26]).
Subsystem: Energy Production and Conversion

- 2 2-methylbutanoyl-CoA(4-) + O2 -> 2 2-methylcrotonoyl-CoA(4-) + 2 Water in the cytosol. (S)-2-methylbutanoyl-CoA:oxygen 2,3-oxidoreductase (EC 1.3.8.1), encoded by 0000000.0.peg.667 [g30].
Subsystem: Lipids

- N,N-diacetylchitobiose + Water <-> 2 N-acetyl-D-glucosamine in the cytosol. Hexosaminidase (EC 3.2.1.52), encoded by 0000000.0.peg.1103 [g45] or 0000000.0.peg.2279 [g46].
- UDP-N-acetyl-alpha-D-glucosamine(2-) <-> UDP-N-acetyl-D-galactosamine(2-) in the cytosol. UDP-N-acetylglucosamine 4-epimerase (EC 5.1.3.7), encoded by 0000000.0.peg.1994 [g464] or 0000000.0.peg.2086 [g465].
Subsystem: Aminosugars metabolism

- 5-amino-1-(5-phospho-D-ribosyl)imidazole + Water -> 4-Amino-5-hydroxymethyl-2-methylpyrimidine + glycolaldehyde + 0.5 O2 + hydrogenphosphate in the cytosol. 4-amino-5-hydroxymethyl-2-methylpyrimidine synthetase, encoded by 0000000.0.peg.1687 [g47].
- ATP + Thiamin -> AMP + proton + Thiamine diphosphate in the cytosol. Thiamin pyrophosphokinase (EC 2.7.6.2) (EC 4.2.3.1), encoded by 0000000.0.peg.1385 [g456].
Subsystem: Thiamine metabolism

- 2-Amino-3-oxo-4-phosphonooxybutyrate + proton -> 3-Amino-2-oxopropyl phosphate + carbon dioxide in the cytosol. 4-hydroxythreonine-4-phosphate dehydrogenase (EC 1.1.1.262), no gene assigned.
Subsystem: Vitamin B6 metabolism

- L-argininium(1+) [extracellular] + ATP [cytosol] + Water [cytosol] -> ADP [cytosol] + L-argininium(1+) [cytosol] + proton [cytosol] + hydrogenphosphate [cytosol]. L-arginine transport via ABC system (EC 3.6.3.21), no gene assigned.
Subsystem: ATP-driven transport

- ADP [cytosol] + 4 proton [extracellular] + hydrogenphosphate [cytosol] -> ATP [cytosol] + Water [cytosol] + 3 proton [cytosol]. ATP synthase (four protons for one ATP) (EC 3.6.3.14), encoded by 0000000.0.peg.536 [g86] and 0000000.0.peg.537 [g87] and 0000000.0.peg.538 [g88] and 0000000.0.peg.539 [g89] and 0000000.0.peg.540 [g90] and 0000000.0.peg.541 [g91] and 0000000.0.peg.542 [g92] and 0000000.0.peg.543 [g93].
Subsystem: Respiration

- Biotinyl-5'-AMP + Diphosphate -> ATP + Biotin + proton in the cytosol. biotin-[acetyl-CoA-carboxylase] ligase, irreversible (EC 6.2.1.11, 6.3.4.9, 6.3.4.10, 6.3.4.11, 6.3.4.15), encoded by 0000000.0.peg.1194 [g94].
- Holocarboxylase (biotin covalent bound to Lys residue of apoC) + ATP + Bicarbonate -> ADP + Carboxybiotin-carboxyl-carrier protein + proton + hydrogenphosphate in the cytosol. biotin-carboxyl-carrier-protein:carbon-dioxide ligase (ADP-forming), encoded by 0000000.0.peg.1194 [g94].
Subsystem: Biotin metabolism

- betaine aldehyde + Water + Nicotinamide adenine dinucleotide -> glycine betaine + 2 proton + Nicotinamide adenine dinucleotide - reduced in the cytosol. betaine-aldehyde dehydrogenase (EC 1.2.1.8), encoded by 0000000.0.peg.2380 [g95].
Subsystem: Glycine, serine and threonine metabolism

- betaine aldehyde + Water + Nicotinamide adenine dinucleotide phosphate -> glycine betaine + 2 proton + Nicotinamide adenine dinucleotide phosphate - reduced in the cytosol. betaine-aldehyde dehydrogenase (EC 1.2.1.8), encoded by 0000000.0.peg.2380 [g95].
Subsystem: Alternate Carbon and Nitrogen source, Amines and Polyamines Metabolism

- Carbamate + 2 proton <-> carbon dioxide + Ammonium in the cytosol. carbamate hydro-lyase (EC 4.2.1.104), no gene assigned.
- carbon dioxide + Water <-> proton + Bicarbonate in the cytosol. carboxylic acid dissociation (EC 4.2.1.1), no gene assigned.
Subsystem: Nitrogen metabolism

- dCMP + Water + proton <-> dUMP + Ammonium in the cytosol. dCMP deaminase (EC 3.5.4.12), encoded by 0000000.0.peg.336 [g134].
- ITP(3-) + Uridine -> proton + IDP(3-) + UMP in the cytosol. Uridine kinase (ITP:Uridine) (EC 3.2.1.18), encoded by 0000000.0.peg.1086 [g123].
Subsystem: Pyrimidine metabolism

- Dihydroneopterin -> 2-Amino-4-hydroxy-6-hydroxymethyl-7,8-dihydropteridine + glycolaldehyde in the cytosol. dihydroneopterin aldolase (EC 4.1.2.25), encoded by 0000000.0.peg.1324 [g143].
- 2-Amino-4-hydroxy-6-hydroxymethyl-7,8-dihydropteridine + 4-Aminobenzoate -> Dihydropteroate + Water in the cytosol. dihydropteroate synthase (EC 2.5.1.15), encoded by 0000000.0.peg.1323 [g149].
Subsystem: Folate biosynthesis

- GTP + 3 Water -> 2,5-Diamino-6-hydroxy-4-(5-phosphoribosylamino)-pyrimidine + Formate + 2 proton + Diphosphate in the cytosol. GTP cyclohydrolase II (EC 3.5.4.25), encoded by 0000000.0.peg.2482 [g133].
- 2,5-Diamino-6-hydroxy-4-(5-phosphoribosylamino)-pyrimidine + Water + proton -> 5-Amino-6-(5-phosphoribosylamino)uracil + Ammonium in the cytosol. diaminohydroxyphosphoribosylaminopyrimidine deaminase (EC 3.5.4.26), encoded by 0000000.0.peg.2484 [g67].
Subsystem: Riboflavin metabolism

- ATP + Coenzyme A + tetradecanoate (n-C14:0) <-> AMP + Diphosphate + Tetradecanoyl-CoA (n-C14:0CoA) in the cytosol. fatty-acid--CoA ligase (tetradecanoate) (EC 6.2.1.3), encoded by 0000000.0.peg.1437 [g173] or 0000000.0.peg.2429 [g174] or 0000000.0.peg.958 [g175].
Subsystem: Fatty Acid Degradation

- D-Fructose 1-phosphate <-> Dihydroxyacetone phosphate + D-Glyceraldehyde in the cytosol. D-Fructose 1-phosphate D-glyceraldehyde-3-phosphate-lyase (EC 4.1.2.13), encoded by 0000000.0.peg.1555 [g177].
- Water + mannotriose (beta-1,4) <-> D-Galactose + Melibiose in the cytosol. Alpha-galactosidase (EC 3.2.1.22), encoded by 0000000.0.peg.64 [g205].
Subsystem: Fructose and mannose metabolism

- Farnesyl diphosphate + Isopentenyl diphosphate -> 2-trans,6-trans,10-trans-geranylgeranyl diphosphate(3-) + Diphosphate in the cytosol. farnesyltranstransferase (EC 2.5.1.29), encoded by 0000000.0.peg.2414 [g184].
Subsystem: Cholesterol metabolism

- CTP + Glycerol 3-phosphate + proton -> CDPglycerol + Diphosphate in the cytosol. glycerol-3-phosphate cytidylyltransferase (EC 2.7.7.39), encoded by 0000000.0.peg.934 [g200].
- all-trans-Hexaprenyl diphosphate + Isopentenyl diphosphate -> all-trans-Heptaprenyl diphosphate + Diphosphate in the cytosol. trans-hexaprenyltranstransferase (EC 2.5.1.30), encoded by 0000000.0.peg.2414 [g184].
Subsystem: Teichoic acid biosynthesis

- ATP + Glycine + 5-Phospho-beta-D-ribosylamine -> ADP + N1-(5-Phospho-D-ribosyl)glycinamide + proton + hydrogenphosphate in the cytosol. phosphoribosylglycinamide synthetase (EC 6.3.4.13), encoded by 411489.7.peg.2578 [g388].
- 10-Formyltetrahydrofolate + N1-(5-Phospho-D-ribosyl)glycinamide -> N2-Formyl-N1-(5-phospho-D-ribosyl)glycinamide + proton + 5,6,7,8-Tetrahydrofolate in the cytosol. phosphoribosylglycinamide formyltransferase, irreversible (EC 2.1.2.2), encoded by 411489.7.peg.2579 [g211].
Subsystem: Purine synthesis

- ADP alpha-D-glucoside(2-) + glycogen(n-1) <-> ADP + Glycogen in the cytosol. Glycogen synthase ADPGlc (EC 2.4.1.21), encoded by 0000000.0.peg.1370 [g220].
Subsystem: Glycogen and sucrose metabolism

- hydrogenphosphate + Sucrose <-> D-Fructose + D-Glucose 1-phosphate in the cytosol. Glucosyltransferase IV, reversible (EC 2.4.1.-), encoded by 0000000.0.peg.62 [g221].
- Sedoheptulose 7-phosphate <-> D-Glycero-D-manno-heptose 7-phosphate in the cytosol. sedoheptulose 7-phosphate isomerase (reversible) (EC 5.3.1.-), encoded by 0000000.0.peg.1208 [g426].
Subsystem: Lipopolysaccharide biosynthesis

- ATP + Ammonium + Undecaprenyl-diphospho-N-acetylmuramoyl-(N-acetylglucosamine)-L-ala-D-glu-meso-2,6-diaminopimeloyl-D-ala-D-ala -> ADP + proton + hydrogenphosphate + Undecaprenyl-diphospho-N-acetylmuramoyl-(N-acetylglucosamine)-L-alanyl-D-glutaminyl-meso-2,6-diaminopimeloyl-D-alanyl-D-alanine in the cytosol. glutamine synthetase (uaagmda) (EC 6.3.1.2), encoded by 0000000.0.peg.1060 [g227].
Subsystem: Peptidoglycan biosynthesis

- Water + (R)-S-lactoylglutathionate(1-) -> Reduced glutathione + proton + (R)-lactate in the cytosol. hydroxyacylglutathione hydrolase (EC 3.1.2.6), encoded by 0000000.0.peg.1528 [g244].
- Dihydroxyacetone phosphate -> methylglyoxal + hydrogenphosphate in the cytosol. methylglyoxal synthase (EC 4.2.3.3), encoded by 0000000.0.peg.2121 [g316] or 0000000.0.peg.776 [g317].
Subsystem: Methylglyoxal Metabolism

- Glycylphenylalanine + Water <-> Glycine + L-phenylalanine in the cytosol. hydrolysis of glycylphenylalanine (EC 3.4.11.2, 3.4.13), encoded by 0000000.0.peg.1484 [g55] or 0000000.0.peg.2291 [g56] or 0000000.0.peg.623 [g57].
Subsystem: Alternate Carbon and Nitrogen source, Dipeptide Metabolism

- D-Glycero-D-manno-heptose 1,7-bisphosphate + Water -> D-Glycero-D-manno-heptose 1-phosphate + hydrogenphosphate in the cytosol. D-glycero-D-manno-heptose 1,7-bisphosphate phosphatase (EC 3.1.3.82, 3.1.3.83), encoded by 0000000.0.peg.1206 [g245].
Subsystem: Lipopolysaccharide Biosynthesis / Recycling

- 2-Oxoglutarate + L-Histidinol phosphate <-> L-glutamate(1-) + 3-(Imidazol-4-yl)-2-oxopropyl phosphate in the cytosol. Histidinol-phosphate aminotransferase (EC 2.6.1.9), encoded by 411489.7.peg.1361 [g266].
Subsystem: Amino acids and related molecules

- L-Arogenate + Oxaloacetate <-> L-aspartate(1-) + Prephenate in the cytosol. L-arogenate:2-oxoglutarate aminotransferase (EC 2.6.1.57), encoded by 411489.7.peg.2056 [g82].
Subsystem: Phenylalanine metabolism

- 2-methylacetoacetyl-CoA(4-) + Coenzyme A -> Acetyl-CoA + Propanoyl-CoA in the cytosol. 2-Methylacetyl-CoA thiolase (EC 2.3.1.16), encoded by 0000000.0.peg.664 [g16].
Subsystem: Valine, leucine and isoleucine degradation

- (S)-malate(2-) + Nicotinamide adenine dinucleotide -> carbon dioxide + Nicotinamide adenine dinucleotide - reduced + pyruvate in the cytosol. malic enzyme (NAD) (EC 1.1.1.38), encoded by 0000000.0.peg.2120 [g303].
- Water + Diphosphate -> proton + 2 hydrogenphosphate in the cytosol. inorganic diphosphatase (EC 3.6.1.1), encoded by 0000000.0.peg.652 [g382].
Subsystem: Anaplerotic Reactions

- dTTP + Nicotinamide adenine dinucleotide -> dTDP + proton + Nicotinamide adenine dinucleotide phosphate in the cytosol. NAD kinase (dTTP) (EC 2.7.1.23), encoded by 0000000.0.peg.1296 [g321].
Subsystem: Nucleotides and nucleic acids

- proton + Nicotinate + 5-Phospho-alpha-D-ribose 1-diphosphate -> Nicotinate D-ribonucleotide + Diphosphate in the cytosol. NAPRTase (EC 6.3.4.21), encoded by 0000000.0.peg.2058 [g323].
Subsystem: Nicotinate and nicotinamide metabolism

- ATP + IDP(3-) <-> ADP + ITP(3-) in the cytosol. nucleoside-diphosphate kinase (ATP:IDP) (EC 2.7.4.6), no gene assigned.
Subsystem: Purine metabolism

- Orotate + 5-Phospho-alpha-D-ribose 1-diphosphate -> Orotidine 5'-phosphate + Diphosphate in the cytosol. Orotidine-5'-phosphate pyrophosphate phosphoribosyltransferase (EC 2.4.2.10), encoded by 411489.7.peg.622 [g343].
- dTTP + Uridine -> dTDP + proton + UMP in the cytosol. uridine kinase (dTTP:Uridine) (EC 2.7.1.48), no gene assigned.
Subsystem: Pyrimidine synthesis

- proton + lipoamide + pyruvate -> S-Acetyldihydrolipoamide + carbon dioxide in the cytosol. pyruvate dehydrogenase (lipoamide) (EC 1.2.4.1), no gene assigned.
- S-Acetyldihydrolipoamide + Coenzyme A <-> Acetyl-CoA + dihydrolipoamide in the cytosol. pyruvate dehydrogenase (dihydrolipoamide) reversible (EC 2.3.1.12), no gene assigned.
Subsystem: Gluconeogenesis

- ATP + hydrogenphosphate + pyruvate -> AMP + proton + Phosphoenolpyruvate + Diphosphate in the cytosol. Pyruvate,phosphate dikinase. (EC 2.7.9.1), encoded by 0000000.0.peg.2392 [g385].
Subsystem: Central Metabolism

- D-4'-Phosphopantothenate + ATP + L-cysteine -> N-((R)-4-Phosphopantothenoyl)-L-cysteine + AMP + proton + Diphosphate in the cytosol. phosphopantothenate-cysteine ligase (EC 3.1.3.4), encoded by 0000000.0.peg.2586 [g383].
Subsystem: CoA Biosynthesis

- Water + Raffinose -> D-Fructose + Melibiose in the cytosol. raffinose hydrolyzing enzyme (EC 3.2.1.26), encoded by 0000000.0.peg.1951 [g180] or 0000000.0.peg.1975 [g181].
Subsystem: Raffinose Metabolism

- L-Ribulose 5-phosphate <-> L-Xylulose 5-phosphate in the cytosol. L-ribulose-5-phosphate 3-epimerase (EC 5.1.3.22, 5.-.-.-), encoded by 411489.7.peg.1384 [g419].
- Water + 2 Nicotinamide adenine dinucleotide + UDPglucose <-> 3 proton + 2 Nicotinamide adenine dinucleotide - reduced + UDP-D-glucuronate in the cytosol. UDPglucoseNAD+ oxidoreductase (EC 1.1.1.22), encoded by 0000000.0.peg.1270 [g472].
Subsystem: Pentose and glucuronate interconversions

- Water + Stachyose <-> D-Galactose + Raffinose in the cytosol. a-galactosidase (stachyose) (EC 3.2.1.22), encoded by 0000000.0.peg.64 [g205].
Subsystem: Plant polysaccharide degradation

- Hydrogen peroxide + Reduced thioredoxin -> 2 Water + Oxidized thioredoxin in the cytosol. hydrogen peroxide reductase (thioredoxin) (EC 1.11.1.7), encoded by 0000000.0.peg.1933 [g442] or 0000000.0.peg.735 [g443].
Subsystem: Cofactor and Prosthetic Group Metabolism

- proton + L-Threonine O-3-phosphate -> D-1-Aminopropan-2-ol O-phosphate + carbon dioxide in the cytosol. threonine-phosphate decarboxylase (EC 4.1.1.81), encoded by 0000000.0.peg.1727 [g445].
Subsystem: Vitamin B12 metabolism

- proton + Nicotinamide adenine dinucleotide phosphate - reduced + Oxidized thioredoxin <-> Nicotinamide adenine dinucleotide phosphate + Reduced thioredoxin in the cytosol. Thioredoxin reductase (EC 1.8.1.9), no gene assigned.
Subsystem: Sulfur metabolism

- C-(3-Indolyl)-glycerol 3-phosphate <-> Glyceraldehyde 3-phosphate + Indole in the cytosol. (1S,2R)-1-C-(indol-3-yl)glycerol 3-phosphate (EC 4.2.1.20), encoded by 411489.7.peg.1493 [g461] and 411489.7.peg.1494 [g462].
- Indole + L-serine <-> Water + L-tryptophan in the cytosol. Tryptophan synthase (indole), reversible (EC 4.2.1.20), encoded by 411489.7.peg.1493 [g461] and 411489.7.peg.1494 [g462].
Subsystem: Tryptophan metabolism

- Phosphoenolpyruvate + UDP-N-acetyl-alpha-D-glucosamine(2-) <-> hydrogenphosphate + UDP-N-acetyl-3-O-(1-carboxyvinyl)-D-glucosamine in the cytosol. UDP-N-acetylglucosamine 1-carboxyvinyltransferase (EC 2.5.1.7), encoded by 0000000.0.peg.504 [g466].
Subsystem: Aminosugar metabolism